AGORA2 Escherichia coli KTE139: N-glycan degradation
Organism: Escherichia coli KTE139
8 reactions and 8 genes.

- CMP-N-acetyl-beta-neuraminate(2-) + alpha-N-acetylneuraminosyl-(2->3)-beta-D-galactosyl-(1->4)-beta-D-glucosylceramide(1-) ⇌ CMP + GD3 + H+ in the cytosol. CMP-N-acetylneuraminate:alpha-N-acetylneuraminyl-2,3-beta-D-galactoside alpha-2,8-N-acetylneuraminyltransferase, encoded by WK3_RS20170 or WP_000347219.1.
- alpha-N-Acetylneuraminyl-2,3-beta-D-galactosyl-R + CMP-N-acetyl-beta-neuraminate(2-) ⇌ alpha-N-Acetylneuraminyl-2,8-alpha-N-acetylneuraminyl-2,3-beta-D- galactosyl-R + CMP + H+ in the cytosol. CMP-N-acetylneuraminate:alpha-N-acetylneuraminyl-2,3-beta-D-galactoside alpha-2,8-N-acetylneuraminyltransferase, encoded by WK3_RS20170 or WP_000347219.1.
- N-acetylneuraminate + GT1b ⇌ GQ1 + H2O in the cytosol. Acylneuraminyl hydrolase, encoded by WP_000871487.1.
- N-acetylneuraminate + D-galactosyl-N-acylsphingosine + H+ ⇌ N-Acetylneuraminyl-Galactosylceramide + H2O in the cytosol. Acylneuraminyl hydrolase, encoded by WP_000871487.1.
- D-galactopyranose 1-phosphate + H2O ⇌ L-Galactose + phosphate in the cytosol. beta-L-galactose-1-phosphate phosphohydrolase, encoded by WP_001296149.1.
- Dolichyl phosphate D-mannose, human liver homolog + 10 H2O ⇌ dolichyl phosphate(2-) + 10 H+ + 10 D-Mannose in the cytosol. Dolichyl-beta-D-mannosyl-phosphate dolichylphosphohydrolase, encoded by WP_001296506.1.
- ganglioside GM1 + H2O ⇌ N-Acetyl-D-galactosaminyl-1,4-beta-N-acetylneuraminyl-2,3-alpha-D- galactosyl-1,4-beta-D-glucosylceramide + D-Galactose in the cytosol. D-Galactosyl-N-acetyl-D-galactosaminyl-(N-acetylneuraminyl)-D- galactosyl-D-glucosylceramide galactohydrolase, encoded by WK3_RS20495.
- D-Galactosyl-1,4-beta-D-glucosyl-R + UDP-D-galactose(2-) ⇌ D-Galactosyl-1,3-beta-D-galactosyl-1,4-beta-D-glucosyl-R + H+ + UDP in the cytosol. UDP-alpha-D-galactose:D-galactosyl-(1->4)-beta-D-glucosyl-R 3-beta-galactosyltransferase, encoded by WK3_RS21210 or WP_000139678.1.